1,3-propanediol biosynthesis (engineered) in an organism or community that the file does not name
Subsystem of MGYG000313469.gff (ParkinsonLab/ChickenGIT_modeling), a genome-scale metabolic model of an organism or community that the file does not name. It holds 25 reactions and 5 genes.

- D-glucose-6-phosphate ⇌ D-fructose-6-phosphate in the cytosol. D-glucose-6-phosphate aldose-ketose-isomerase (EC 5.3.1.9), encoded by MGYG000313469_19_16367_15084. KEGG R00771; MetaNetX MNXR106678.
- ATP + D-fructose-6-phosphate → ADP + H+ + D-fructose-1,6-bisphosphate in the cytosol. ATP:D-fructose-6-phosphate 1-phosphotransferase (EC 2.7.1.11), encoded by MGYG000313469_38_13921_14985 or MGYG000313469_5_23255_24211. KEGG R00756; MetaNetX MNXR106666.
- D-fructose-1,6-bisphosphate ⇌ Glycerone-phosphate + Glyceraldehyde3-phosphate in the cytosol. D-fructose-1,6-bisphosphate D-glyceraldehyde-3-phosphate-lyase (glycerone-phosphate-forming) (EC 4.1.2.13, 4.1.2.7), encoded by MGYG000313469_13_15807_16733. KEGG R01068; MetaNetX MNXR99459.
- H+ + NADH + Glycerone-phosphate → NAD + Glycerol-3-phosphate in the cytosol. sn-Glycerol-3-phosphate:NAD+ 2-oxidoreductase (EC 1.1.1.94), encoded by MGYG000313469_8_42662_43639. KEGG R00842; MetaNetX MNXR99876.
- Sedoheptulose 1,7-bisphosphate ⇌ Glycerone-phosphate + D-Erythrose4-phosphate in the cytosol. Sedoheptulose 1,7-bisphosphate D-glyceraldehyde-3-phosphate-lyase (EC 4.1.2.13, 4.1.2.7), encoded by MGYG000313469_13_15807_16733. KEGG R01829; MetaNetX MNXR99461.
- D-fructose-1-phosphate ⇌ Glycerone-phosphate + D-Glyceraldehyde in the cytosol. D-Fructose 1-phosphate D-glyceraldehyde-3-phosphate-lyase (EC 4.1.2.13, 4.1.2.7), encoded by MGYG000313469_13_15807_16733. KEGG R02568; MetaNetX MNXR99460.
- 1,6-di-O-phosphonato-beta-D-fructofuranose ⇌ Glycerone-phosphate + Glyceraldehyde3-phosphate in the cytosol. beta-D-fructose-1,6-bisphosphate D-glyceraldehyde-3-phosphate-lyase (glycerone-phosphate-forming) (EC 4.1.2.13, 4.1.2.7), encoded by MGYG000313469_13_15807_16733.
- CTP + D-fructose-6-phosphate → H+ + CDP + D-fructose-1,6-bisphosphate in the cytosol. CTP:D-fructose-6-phosphate 1-phosphotransferase (EC 2.7.1.11), encoded by MGYG000313469_38_13921_14985 or MGYG000313469_5_23255_24211. KEGG R00767; MetaNetX MNXR106674.
- UTP + D-fructose-6-phosphate → H+ + UDP + D-fructose-1,6-bisphosphate in the cytosol. UTP:D-fructose-6-phosphate 1-phosphotransferase (EC 2.7.1.11), encoded by MGYG000313469_38_13921_14985 or MGYG000313469_5_23255_24211. KEGG R00769; MetaNetX MNXR106676.
- ITP + D-fructose-6-phosphate → H+ + IDP + D-fructose-1,6-bisphosphate in the cytosol. ITP:D-fructose-6-phosphate 1-phosphotransferase (EC 2.7.1.11), encoded by MGYG000313469_38_13921_14985 or MGYG000313469_5_23255_24211. KEGG R00770; MetaNetX MNXR106677.
- beta-D-Glucose 6-phosphate ⇌ D-fructose-6-phosphate in the cytosol. beta-D-Glucose 6-phosphate ketol-isomerase (EC 5.3.1.9), encoded by MGYG000313469_19_16367_15084.
- ATP + Sedoheptulose7-phosphate → ADP + H+ + Sedoheptulose 1,7-bisphosphate in the cytosol. ATP:Sedoheptulose 7-phosphate 1-phosphotransferase (EC 2.7.1.11), encoded by MGYG000313469_38_13921_14985 or MGYG000313469_5_23255_24211. KEGG R01843; MetaNetX MNXR102510.
- CTP + Sedoheptulose7-phosphate → H+ + CDP + Sedoheptulose 1,7-bisphosphate in the cytosol. CTP:Sedoheptulose 7-phosphate 1-phosphotransferase (EC 2.7.1.11), encoded by MGYG000313469_38_13921_14985 or MGYG000313469_5_23255_24211.
- UTP + Sedoheptulose7-phosphate → H+ + UDP + Sedoheptulose 1,7-bisphosphate in the cytosol. UTP:Sedoheptulose 7-phosphate 1-phosphotransferase (EC 2.7.1.11), encoded by MGYG000313469_38_13921_14985 or MGYG000313469_5_23255_24211.
- ITP + Sedoheptulose7-phosphate → H+ + IDP + Sedoheptulose 1,7-bisphosphate in the cytosol. ITP:Sedoheptulose 7-phosphate 1-phosphotransferase (EC 2.7.1.11), encoded by MGYG000313469_38_13921_14985 or MGYG000313469_5_23255_24211.
- D-glucose-6-phosphate ⇌ beta-D-Glucose 6-phosphate in the cytosol. alpha-D-Glucose 6-phosphate ketol-isomerase (EC 5.3.1.9), encoded by MGYG000313469_19_16367_15084.
- ATP + D-Tagatose 6-phosphate → ADP + H+ + D-Tagatose 1,6-biphosphate in the cytosol. ATP:D-tagatose-6-phosphate 1-phosphotransferase (EC 2.7.1.11), encoded by MGYG000313469_38_13921_14985 or MGYG000313469_5_23255_24211. KEGG R03236; MetaNetX MNXR102509.
- CTP + D-Tagatose 6-phosphate → H+ + CDP + D-Tagatose 1,6-biphosphate in the cytosol. CTP:D-Tagatose 6-phosphate 1-phosphotransferase (EC 2.7.1.11), encoded by MGYG000313469_38_13921_14985 or MGYG000313469_5_23255_24211. KEGG R03237; MetaNetX MNXR108039.
- UTP + D-Tagatose 6-phosphate → H+ + UDP + D-Tagatose 1,6-biphosphate in the cytosol. UTP:D-Tagatose 6-phosphate 1-phosphotransferase (EC 2.7.1.11), encoded by MGYG000313469_38_13921_14985 or MGYG000313469_5_23255_24211. KEGG R03238; MetaNetX MNXR108040.
- ITP + D-Tagatose 6-phosphate → H+ + IDP + D-Tagatose 1,6-biphosphate in the cytosol. ITP:D-Tagatose 6-phosphate 1-phosphotransferase (EC 2.7.1.11), encoded by MGYG000313469_38_13921_14985 or MGYG000313469_5_23255_24211. KEGG R03239; MetaNetX MNXR108041.
- 6-O-phosphonato-alpha-D-glucopyranose ⇌ 6-O-phosphonato-beta-D-fructofuranose in the cytosol. alpha-D-Glucose 6-phosphate ketol-isomerase (EC 5.3.1.9), encoded by MGYG000313469_19_16367_15084.
- CTP + 6-O-phosphonato-beta-D-fructofuranose → H+ + CDP + 1,6-di-O-phosphonato-beta-D-fructofuranose in the cytosol. CTP:D-fructose-6-phosphate 1-phosphotransferase (EC 2.7.1.11), encoded by MGYG000313469_38_13921_14985 or MGYG000313469_5_23255_24211.
- UTP + 6-O-phosphonato-beta-D-fructofuranose → H+ + UDP + 1,6-di-O-phosphonato-beta-D-fructofuranose in the cytosol. UTP:D-fructose-6-phosphate 1-phosphotransferase (EC 2.7.1.11), encoded by MGYG000313469_38_13921_14985 or MGYG000313469_5_23255_24211.
- ITP + 6-O-phosphonato-beta-D-fructofuranose → H+ + IDP + 1,6-di-O-phosphonato-beta-D-fructofuranose in the cytosol. ITP:D-fructose-6-phosphate 1-phosphotransferase (EC 2.7.1.11), encoded by MGYG000313469_38_13921_14985 or MGYG000313469_5_23255_24211.
- ATP + 6-O-phosphonato-beta-D-fructofuranose → ADP + H+ + 1,6-di-O-phosphonato-beta-D-fructofuranose in the cytosol. ATP:D-fructose-6-phosphate 1-phosphotransferase (EC 2.7.1.11), encoded by MGYG000313469_38_13921_14985 or MGYG000313469_5_23255_24211.